One subsystem of Mada106 (Talon-Jost/SynCom), a genome-scale metabolic model of an organism or community that the file does not name: 7 reactions.

reaction | equation | compartment | EC | gene rule | PMID
glycerol-3-phosphate dehydrogenase (menaquinone 7) | Glycerol-3-phosphate + Menaquinone 7 → Glycerone-phosphate + mql7 | cytosol | 1.1.5.3 | - | -
sn-glycerol 3-phosphate:ubiquinone-8 oxidoreductase | Glycerol-3-phosphate + Ubiquinone-8 → Glycerone-phosphate + Ubiquinol-8 | cytosol | 1.1.5.3 | - | -
glycerol-3-phosphate dehydrogenase (menaquinone-8) | Glycerol-3-phosphate + Menaquinone 8 → Glycerone-phosphate + Menaquinol 8 | cytosol | 1.1.5.3 | - | -
anaerobic glycerol-3-phosphate dehydrogenase | Glycerol-3-phosphate + 2-Demethylmenaquinone 8 → Glycerone-phosphate + 2-Demethylmenaquinol 8 | cytosol | 1.1.5.3 | - | -
glycerol-3-phosphate dehydrogenase (methylmenaquinone 7) | Glycerol-3-phosphate + methylmenaquinone 7 → Glycerone-phosphate + methymenaquinol 7 | cytosol | 1.1.5.3 | - | -
sn-glycerol 3-phosphate:ubiquinone oxidoreductase | Glycerol-3-phosphate + Q → Glycerone-phosphate + QH2 | cytosol | 1.1.5.3 | - | -
sn-glycerol 3-phosphate:quinone oxidoreductase | Glycerol-3-phosphate + Chinone → Glycerone-phosphate + Quinol | cytosol | 1.1.5.3 | - | -

Subsystem: glycerophosphodiester degradation